ec042 (PaulineGHG/aucomana): pyruvate fermentation to ethanol III
Organism: an organism or community that the file does not name
3 reactions and 12 genes.

1. alcohol dehydrogenase class-III (ALCOHOL-DEHYDROG-RXN)
   ethanol + NAD+ ⇌ acetaldehyde + NADH + H+  (cytosol)
   Genes: (EC042_3900) or (EC042_2652) or (EC042_0393) or (EC042_1294) or (EC042_1611) or (EC042_2997) or (EC042_0361) or (EC042_3537) or (EC042_0638)

2. acetaldehyde dehydrogenase (ACETALD-DEHYDROG-RXN)
   acetaldehyde + CoA + NAD+ ⇌ acetyl-CoA + NADH + H+  (cytosol)
   Genes: (EC042_0388) or (EC042_1294) or (EC042_2654)

3. pyruvate oxidoreductase (PYRUFLAVREDUCT-RXN)
   2 an oxidized ferredoxin [iron-sulfur] cluster + pyruvate + CoA ⇌ acetyl-CoA + CO2 + 2 a reduced ferredoxin [iron-sulfur] cluster + H+  (cytosol)
   Genes: EC042_1068